One subsystem of prepared_model (Unsaif/metabolic_modelling_advancements), a genome-scale metabolic model of Pseudomonas putida KT2440: 9 reactions and 7 genes.
The model file names no subsystems; reactions are grouped by the subsystem or pathway that their identifiers have in BiGG, VMH, KEGG or MetaCyc, so a group may be only a fragment of its pathway.

- Phosphatidylethanolamine (dihexadec-9enoyl, n-C16:1) <-> Phosphatidylethanolamine dihexadec 9E enoyl n C161 trans in the periplasm. Esterified fatty acid cistrans isomerase  pe161, encoded by cti [PP_2376].
- Phosphatidylethanolamine (dioctadec-11-enoyl, n-C18:1) <-> Phosphatidylethanolamine dioctadec 11E enoyl n C181 trans in the periplasm. Esterified fatty acid cistrans isomerase  pe181, encoded by cti [PP_2376].
- Phosphatidylglycerol (dihexadec-9-enoyl, n-C16:1) <-> Phosphatidylglycerol dihexadec 9E enoyl n C161 trans in the periplasm. Esterified fatty acid cistrans isomerase  pg161, encoded by cti [PP_2376].
- Phosphatidylglycerol (dioctadec-11-enoyl, n-C18:1) <-> Phosphatidylglycerol dioctadec 11E enoyl n C181 trans in the periplasm. Esterified fatty acid cistrans isomerase  pg181, encoded by cti [PP_2376].
- Cardiolipin (tetrahexadec-9-enoyl, n-C16:1) <-> Cardiolipin tetrahexadec 9E enoyl n C161 trans in the periplasm. Esterified fatty acid cistrans isomerase  clpn161, encoded by cti [PP_2376].
- Cardiolipin (tetraoctadec-11-enoyl, n-C18:1) <-> Cardiolipin tetraoctadec 11E enoyl n C181 trans in the periplasm. Esterified fatty acid cistrans isomerase  clpn181, encoded by cti [PP_2376].
- ATP + CoA + Decanoate (n-C10:0) -> AMP + Decanoyl-CoA (n-C10:0CoA) + Diphosphate in the cytosol. Butyrate Coenzyme A Ligase, encoded by PP_0763 or PP_3553 or pvdL [PP_4243] or fadD-I [PP_4549] or fadD-II [PP_4550].
- 2 H+ + 2 NADPH + 2 O2 + Phosphatidylethanolamine (dihexadecanoyl, n-C16:0) -> 4 H2O + 2 NADP+ + Phosphatidylethanolamine (dihexadec-9enoyl, n-C16:1) in the cytosol. PE160 desaturase  pe C160  pe C161d9, encoded by desA [PP_0217].
- 2 H+ + 2 NADPH + 2 O2 + Phosphatidylglycerol (dihexadecanoyl, n-C16:0) -> 4 H2O + 2 NADP+ + Phosphatidylglycerol (dihexadec-9-enoyl, n-C16:1) in the cytosol. PG160 desaturase  pg C160  pg C161d9, encoded by desA [PP_0217].

Genes: cti, PP_0763, PP_3553, pvdL, fadD-I, fadD-II, desA

Subsystem: Fatty acid biosynthesis